525284.18 (emmamglass/PATHGENN): Transport
Organism: Gardnerella vaginalis ATCC 14019
35 reactions.
The model file names no subsystems; reactions are grouped by the subsystem or pathway that their identifiers have in BiGG, VMH, KEGG or MetaCyc, so a group may be only a fragment of its pathway.

1. tryptophan uptake (rxn05222_c)
   L-Tryptophan [extracellular] => L-Tryptophan [cytosol]

2. uracil transport via diffusion (extracellular to periplasm) (rxn09366_c)
   Uracil [extracellular] => Uracil [cytosol]

3. L-threonine transport via diffusion (extracellular to periplasm) (rxn09307_c)
   L-Threonine [extracellular] => L-Threonine [cytosol]

4. - (rxn32502_c)
   L-Glutamate [extracellular] + L-Proline [extracellular] => L-Glutamate [cytosol] + L-Proline [cytosol]

5. cytosine transport via diffusion (extracellular to periplasm) (rxn08267_c)
   Cytosine [extracellular] => Cytosine [cytosol]

6. calcium (Ca+2) transport via diffusion (extracellular to periplasm) (rxn08186_c)
   Ca2+ [extracellular] => Ca2+ [cytosol]

7. Folate Transport (Plasma Membrane) (rxn29888_c)
   Folate [extracellular] => Folate [cytosol]

8. TRANS-RXN0-240.cp (rxn29122_c)
   BIOT [extracellular] => BIOT [cytosol]

9. L-histidine transport via diffusion (extracellular to periplasm) (rxn08721_c)
   L-Histidine [extracellular] => L-Histidine [cytosol]

10. magnesium transport in/out via permease (no H+) (rxn05616_c), EC 1.A.35.-.-
   Mg [extracellular] => Mg [cytosol]

11. L-cysteine transport via diffusion (extracellular to periplasm) (rxn08284_c)
   L-Cysteine [extracellular] => L-Cysteine [cytosol]

12. Hypoxanthine transport (periplasm) (rxn08738_c)
   HYXN [extracellular] => HYXN [cytosol]

13. L-tyrosine transport via diffusion (extracellular to periplasm) (rxn09339_c)
   L-Tyrosine [extracellular] => L-Tyrosine [cytosol]

14. cobalt (Co+2) transport via diffusion (extracellular to periplasm) (rxn08241_c)
   Co2+ [extracellular] => Co2+ [cytosol]

15. chloride (Cl-1) transport via diffusion (extracellular to periplasm) (rxn08234_c)
   Cl- [extracellular] => Cl- [cytosol]

16. L-methionine transport via diffusion (extracellular to periplasm) (rxn08920_c)
   L-Methionine [extracellular] => L-Methionine [cytosol]

17. Nicotinamide Transport (rxn10867_c)
   Nicotinamide [extracellular] => Nicotinamide [cytosol]

18. Trans-Rxnavi-26433.Ce.Brachyexp.2-Deoxyribose_2-Deoxyribose (rxn29369_c)
   Thyminose [extracellular] => Thyminose [cytosol]

19. L-threonine  via sodium symport (periplasm) (rxn09306_c)
   L-Threonine [extracellular] + Na+ [extracellular] => L-Threonine [cytosol] + Na+ [cytosol]

20. L-leucine transport via diffusion (extracellular to periplasm) (rxn08786_c)
   L-Leucine [extracellular] => L-Leucine [cytosol]

21. Riboflavin permease (rxn05224_c)
   Riboflavin [extracellular] => Riboflavin [cytosol]

22. L-isoleucine transport via diffusion (extracellular to periplasm) (rxn08747_c)
   L-Isoleucine [extracellular] => L-Isoleucine [cytosol]

23. Vitamin B6 Transport (Plasma Membrane) (rxn13097_c)
   Pyridoxol [extracellular] => Pyridoxol [cytosol]

24. manganese transport in via permease (no H+) (rxn08947_c)
   Mn2+ [extracellular] => Mn2+ [cytosol]

25. L-lysine transport via diffusion (extracellular to periplasm) (rxn08856_c)
   L-Lysine [extracellular] => L-Lysine [cytosol]

26. phosphate transport via diffusion (extracellular to periplasm) (rxn09121_c)
   Phosphate [extracellular] => Phosphate [cytosol]

27. Trans-Rxnbwi-115362.Ce.Maizeexp.Val_Val (rxn05245_c)
   L-Valine [extracellular] => L-Valine [cytosol]

28. L-arginine transport via diffusion (rxn10840_c)
   L-Arginine [extracellular] => L-Arginine [cytosol]

29. Potassium uptake (rxn05206_c), EC 1.A.1.-.-
   K+ [extracellular] => K+ [cytosol]

30. Trans-Rxnbwi-115362.Ce.Maizeexp.Asn_Asn (rxn05220_c)
   L-Asparagine [extracellular] => L-Asparagine [cytosol]

31. glucose transport via diffusion (extracellular to periplasm) (rxn08617_c)
   D-Glucose [extracellular] => D-Glucose [cytosol]

32. L-glutamine transport via diffusion (extracellular to periplasm) (rxn08625_c)
   L-Glutamine [extracellular] => L-Glutamine [cytosol]

33. L-phenylalanine transport via diffusion (extracellular to periplasm) (rxn09118_c)
   L-Phenylalanine [extracellular] => L-Phenylalanine [cytosol]

34. Trans-Rxnbwi-115362.Ce.Maizeexp.Gly_Gly (rxn05218_c)
   Glycine [extracellular] => Glycine [cytosol]

35. L-serine transport via diffusion (extracellular to periplasm) (rxn09248_c)
   L-Serine [extracellular] => L-Serine [cytosol]